Metabolic pathways - Gloeocapsa sp. PCC 7428 (part 5 of 7)
KEGG pathway glp01100
Organism: Gloeocapsa sp. PCC 7428 (Prokaryotes > Bacteria > Cyanobacteriota > Gloeocapsa)
Derived from the reference map by orthology, which does not show that the pathway is active here.

## Further reactions
2-Dehydro-3-deoxy-6-phospho-D-gluconate <=> D-Glyceraldehyde 3-phosphate + Pyruvate (R05605, EC 4.1.2.14). Catalysed by 2-dehydro-3-deoxyphosphogluconate aldolase / (4S)-4-hydroxy-2-oxoglutarate aldolase: Glo7428_2184.
Thiamin monophosphate <=> Thiamine. Thiamin monophosphate + H2O <=> Thiamine + Orthophosphate (R02135, EC 3.1.3.1, 3.1.3.100). Catalysed by alkaline phosphatase: Glo7428_0424; ribosome biogenesis GTPase / thiamine phosphate phosphatase: Glo7428_0343.
2-trans,6-trans-Farnesal <=> Farnesoic acid. 2-trans,6-trans-Farnesal + NAD+ + H2O <=> Farnesoic acid + NADH + H+ (R08146, EC 1.2.1.3). Catalysed by aldehyde dehydrogenase (NAD+): Glo7428_0458.
5-Amino-6-(1-D-ribitylamino)uracil <=> 5-Amino-5-(4-hydroxybenzyl)-6-(D-ribitylimino)-5,6-dihydrouracil. 5-Amino-6-(1-D-ribitylamino)uracil + L-Tyrosine + S-Adenosyl-L-methionine <=> 5-Amino-5-(4-hydroxybenzyl)-6-(D-ribitylimino)-5,6-dihydrouracil + Iminoglycine + L-Methionine + 5'-Deoxyadenosine (R12161, EC 2.5.1.147). Catalysed by 5-amino-6-(D-ribitylamino)uracil---L-tyrosine 4-hydroxyphenyl transferase: Glo7428_1689.
5-Amino-5-(4-hydroxybenzyl)-6-(D-ribitylimino)-5,6-dihydrouracil <=> 7,8-Didemethyl-8-hydroxy-5-deazariboflavin. 5-Amino-5-(4-hydroxybenzyl)-6-(D-ribitylimino)-5,6-dihydrouracil + S-Adenosyl-L-methionine <=> 7,8-Didemethyl-8-hydroxy-5-deazariboflavin + Ammonia + L-Methionine + 5'-Deoxyadenosine (R12162, EC 4.3.1.32). Catalysed by 7,8-didemethyl-8-hydroxy-5-deazariboflavin synthase: Glo7428_1587.
Maleic acid <=> Fumarate (R01087, EC 5.2.1.1). Catalysed by maleate isomerase: Glo7428_4235.
L-Threonine <=> 2-Oxobutanoate. L-Threonine <=> 2-Oxobutanoate + Ammonia (R00996, EC 4.3.1.19). Catalysed by threonine dehydratase: Glo7428_1729.
S-Adenosyl-L-homocysteine <=> S-Ribosyl-L-homocysteine. S-Adenosyl-L-homocysteine + H2O <=> S-Ribosyl-L-homocysteine + Adenine (R00194, EC 3.2.2.9). Catalysed by adenosylhomocysteine nucleosidase: Glo7428_4317.
7,8-Dihydroneopterin 3'-triphosphate <=> 6-Pyruvoyltetrahydropterin. 7,8-Dihydroneopterin 3'-triphosphate <=> 6-Pyruvoyltetrahydropterin + Triphosphate (R04286, EC 4.2.3.12). Catalysed by 6-pyruvoyltetrahydropterin/6-carboxytetrahydropterin synthase: Glo7428_3783.
(2R)-O-Phospho-3-sulfolactate <=> (2R)-3-Sulfolactate. (2R)-O-Phospho-3-sulfolactate + H2O <=> (2R)-3-Sulfolactate + Orthophosphate (R05789, EC 3.1.3.71). Catalysed by 2-phosphosulfolactate phosphatase: Glo7428_0195, Glo7428_3819.
(2R)-3-Sulfolactate <=> 3-Sulfopyruvate. (2R)-3-Sulfolactate + NAD+ <=> 3-Sulfopyruvate + NADH + H+ (R07136, EC 1.1.1.37). Catalysed by malate dehydrogenase: Glo7428_0432.
L-Tyrosine <=> 3-(4-Hydroxyphenyl)pyruvate. L-Tyrosine + 2-Oxoglutarate <=> 3-(4-Hydroxyphenyl)pyruvate + L-Glutamate (R00734, EC 2.6.1.1, 2.6.1.9). Catalysed by aspartate aminotransferase: Glo7428_2154; histidinol-phosphate aminotransferase: Glo7428_1532, Glo7428_3573.
3-(4-Hydroxyphenyl)pyruvate <=> Homogentisate. 3-(4-Hydroxyphenyl)pyruvate + Oxygen <=> Homogentisate + CO2 (R02521, EC 1.13.11.27). Catalysed by 4-hydroxyphenylpyruvate dioxygenase: Glo7428_2372.
3-Oxopropanoate <=> Acetyl-CoA. 3-Oxopropanoate + CoA + NAD+ <=> Acetyl-CoA + CO2 + NADH + H+ (R00705, EC 1.2.1.18, 1.2.1.27). Catalysed by malonate-semialdehyde dehydrogenase (acetylating) / methylmalonate-semialdehyde dehydrogenase: Glo7428_3198.
3-Oxopropanoate <=> Acetyl-CoA. 3-Oxopropanoate + CoA + NADP+ <=> Acetyl-CoA + CO2 + NADPH + H+ (R00706, EC 1.2.1.18). Catalysed by malonate-semialdehyde dehydrogenase (acetylating) / methylmalonate-semialdehyde dehydrogenase: Glo7428_3198.
L-Serine <=> Pyruvate. L-Serine <=> Pyruvate + Ammonia (R00220, EC 4.3.1.19). Catalysed by threonine dehydratase: Glo7428_1729.
3-Aminopropanal <=> beta-Alanine. 3-Aminopropanal + NAD+ + H2O <=> beta-Alanine + NADH + H+ (R00904, EC 1.2.1.3). Catalysed by aldehyde dehydrogenase (NAD+): Glo7428_0458.
8-Amino-7-(carboxyamino)nonanoate <=> Dethiobiotin. 8-Amino-7-(carboxyamino)nonanoate + ATP <=> Dethiobiotin + ADP + Orthophosphate (R12934, EC 6.3.3.3). Catalysed by dethiobiotin synthetase: Glo7428_4721.
D-Glucose 1-phosphate <=> CDP-glucose. CTP + D-Glucose 1-phosphate <=> Diphosphate + CDP-glucose (R00956, EC 2.7.7.33). Catalysed by glucose-1-phosphate cytidylyltransferase: Glo7428_1298, Glo7428_2877.
L-Histidine <=> Hercynine. L-Histidine + 3 S-Adenosyl-L-methionine + H+ <=> Hercynine + 3 S-Adenosyl-L-homocysteine (R01169, EC 2.1.1.44). Catalysed by L-histidine Nalpha-methyltransferase: Glo7428_3801.
Decaprenol phosphate + UDP-N-acetyl-D-glucosamine <=> GlcNAc-pyrophosphoryldecaprenol. UDP-N-acetyl-D-glucosamine + Decaprenol phosphate <=> UMP + GlcNAc-pyrophosphoryldecaprenol (R12075, EC 2.7.8.35). Catalysed by UDP-GlcNAc:undecaprenyl-phosphate/decaprenyl-phosphate GlcNAc-1-phosphate transferase: Glo7428_2938, Glo7428_3208.
1D-myo-Inositol 3-phosphate <=> myo-Inositol. 1D-myo-Inositol 3-phosphate + H2O <=> myo-Inositol + Orthophosphate (R01187, EC 3.1.3.25). Catalysed by myo-inositol-1(or 4)-monophosphatase: Glo7428_2253, Glo7428_3855.
L-Arginine <=> Agmatine. L-Arginine <=> Agmatine + CO2 (R00566, EC 4.1.1.19). Catalysed by arginine decarboxylase: Glo7428_0378.
L-Tyrosine <=> 3,4-Dihydroxy-L-phenylalanine. L-Tyrosine + Oxygen <=> 3,4-Dihydroxy-L-phenylalanine + H2O (R00731, EC 1.14.18.1). Catalysed by tyrosinase: Glo7428_0847, Glo7428_5015.
1-Acyl-sn-glycerol 3-phosphate <=> Phosphatidate. Phosphatidate + CoA <=> 1-Acyl-sn-glycerol 3-phosphate + Acyl-CoA (R02241, EC 2.3.1.51). Catalysed by 1-acyl-sn-glycerol-3-phosphate acyltransferase: Glo7428_3466.
2,5-Dioxopentanoate <=> 2-Oxoglutarate. 2,5-Dioxopentanoate + NADP+ + H2O <=> 2-Oxoglutarate + NADPH + H+ (R00264, EC 1.2.1.3). Catalysed by aldehyde dehydrogenase (NAD+): Glo7428_0458.
(S)-1-Pyrroline-5-carboxylate <=> L-Proline. L-Proline + NAD+ <=> (S)-1-Pyrroline-5-carboxylate + NADH + H+ (R01248, EC 1.5.1.2). Catalysed by pyrroline-5-carboxylate reductase: Glo7428_1475.
D-glycero-alpha-D-manno-Heptose 1,7-bisphosphate <=> D-glycero-alpha-D-manno-Heptose 1-phosphate. D-glycero-alpha-D-manno-Heptose 1,7-bisphosphate + H2O <=> D-glycero-alpha-D-manno-Heptose 1-phosphate + Orthophosphate (R09771, EC 3.1.3.83). Catalysed by D-glycero-D-manno-heptose 1,7-bisphosphate phosphatase: Glo7428_3978.
beta-Carotene <=> Echinenone. beta-Carotene + 2 Reduced acceptor + 2 Oxygen <=> Echinenone + 2 Acceptor + 3 H2O (R05345, EC 1.14.99.63). Catalysed by beta-carotene/zeaxanthin 4-ketolase: Glo7428_2965, Glo7428_3135.
Echinenone <=> Canthaxanthin. Echinenone + 2 Reduced acceptor + 2 Oxygen <=> Canthaxanthin + 2 Acceptor + 3 H2O (R07563, EC 1.14.99.63). Catalysed by beta-carotene/zeaxanthin 4-ketolase: Glo7428_2965, Glo7428_3135.
1,6-Anhydro-N-acetyl-beta-muramate <=> N-Acetylmuramic acid 6-phosphate. ATP + 1,6-Anhydro-N-acetyl-beta-muramate + H2O <=> ADP + N-Acetylmuramic acid 6-phosphate (R12755, EC 2.7.1.170). Catalysed by anhydro-N-acetylmuramic acid kinase: Glo7428_0034.
3-Phospho-D-glycerate <=> 3-Phosphonooxypyruvate. 3-Phospho-D-glycerate + NAD+ <=> 3-Phosphonooxypyruvate + NADH + H+ (R01513, EC 1.1.1.95). Catalysed by D-3-phosphoglycerate dehydrogenase / 2-oxoglutarate reductase: Glo7428_0234.
Succinate semialdehyde <=> Succinate. Succinate semialdehyde + NAD+ + H2O <=> Succinate + NADH + H+ (R00713, EC 1.2.1.16). Catalysed by succinate-semialdehyde dehydrogenase / glutarate-semialdehyde dehydrogenase: Glo7428_2018.
Succinate semialdehyde <=> Succinate. Succinate semialdehyde + NADP+ + H2O <=> Succinate + NADPH + H+ (R00714, EC 1.2.1.16, 1.2.1.79). Catalysed by succinate-semialdehyde dehydrogenase / glutarate-semialdehyde dehydrogenase: Glo7428_2018.
L-Arogenate <=> L-Tyrosine. L-Arogenate + NADP+ <=> L-Tyrosine + CO2 + NADPH + H+ (R00733, EC 1.3.1.78). Catalysed by arogenate dehydrogenase (NADP+): Glo7428_1710.
Phosphatidate <=> CDP-diacylglycerol. CTP + Phosphatidate <=> Diphosphate + CDP-diacylglycerol (R01799, EC 2.7.7.41). Catalysed by phosphatidate cytidylyltransferase: Glo7428_1242.
L-Arogenate <=> L-Phenylalanine. L-Arogenate <=> L-Phenylalanine + H2O + CO2 (R00691, EC 4.2.1.51). Catalysed by prephenate dehydratase: Glo7428_3748.
UDP-glucuronate <=> UDP-D-xylose. UDP-glucuronate <=> UDP-D-xylose + CO2 (R01384, EC 4.1.1.35). Catalysed by UDP-glucuronate decarboxylase: Glo7428_3378.
UDP-glucose <=> UDP-6-sulfoquinovose. UDP-glucose + Sulfite <=> UDP-6-sulfoquinovose + H2O (R05775, EC 3.13.1.1). Catalysed by UDP-sulfoquinovose synthase: Glo7428_1149.
gamma-L-Glutamyl-L-cysteine <=> Glutathione. ATP + gamma-L-Glutamyl-L-cysteine + Glycine <=> ADP + Orthophosphate + Glutathione (R00497, EC 6.3.2.3). Catalysed by glutathione synthase: Glo7428_0341.
Betaine aldehyde <=> Betaine. Betaine aldehyde + NAD+ + H2O <=> Betaine + NADH + 2 H+ (R02565, EC 1.2.1.8). Catalysed by betaine-aldehyde dehydrogenase: Glo7428_2472.
Betaine aldehyde <=> Betaine. Betaine aldehyde + NADP+ + H2O <=> Betaine + NADPH + 2 H+ (R02566, EC 1.2.1.8). Catalysed by betaine-aldehyde dehydrogenase: Glo7428_2472.
Starch <=> D-Glucose 1-phosphate. Starch + Orthophosphate <=> Amylose + D-Glucose 1-phosphate (R02111, EC 2.4.1.1). Catalysed by glycogen phosphorylase: Glo7428_0567, Glo7428_2165, Glo7428_2389; 4-alpha-glucanotransferase: Glo7428_1254.
2-Methyl-6-solanyl-1,4-benzoquinol <=> Plastoquinol-9. S-Adenosyl-L-methionine + 2-Methyl-6-solanyl-1,4-benzoquinol <=> S-Adenosyl-L-homocysteine + Plastoquinol-9 (R10709, EC 2.1.1.295). Catalysed by MPBQ/MSBQ methyltransferase: Glo7428_4337.
UDP-N-acetyl-alpha-D-glucosamine <=> UDP-N-acetyl-D-mannosamine (R00420, EC 5.1.3.14). Catalysed by UDP-N-acetylglucosamine 2-epimerase (non-hydrolysing): Glo7428_0117.
Hexadecanoic acid <=> Palmitoyl-CoA. ATP + Hexadecanoic acid + CoA <=> AMP + Palmitoyl-CoA + Diphosphate (R01280, EC 6.2.1.3). Catalysed by long-chain-fatty-acid---CoA ligase: Glo7428_1327, Glo7428_3258.
Ubiquinone + NADH + H+ => Ubiquinol + NAD+. Ubiquinone + NADH + H+ + 4 H+ <=> Ubiquinol + NAD+ + 4 H+ (R11945, EC 7.1.1.2). Catalysed by NAD(P)H-quinone oxidoreductase subunit 1: Glo7428_1191; NAD(P)H-quinone oxidoreductase subunit 2: Glo7428_0097; NAD(P)H-quinone oxidoreductase subunit 4: Glo7428_0671, Glo7428_0765, Glo7428_1696, Glo7428_3446; NAD(P)H-quinone oxidoreductase subunit 4L: Glo7428_1188; NAD(P)H-quinone oxidoreductase subunit 5: Glo7428_0670, Glo7428_0764, Glo7428_3447; NAD(P)H-quinone oxidoreductase subunit 6: Glo7428_1189; NAD(P)H-quinone oxidoreductase subunit H: Glo7428_0939, Glo7428_2816; NAD(P)H-quinone oxidoreductase subunit I: Glo7428_1190, Glo7428_2972; NAD(P)H-quinone oxidoreductase subunit L: Glo7428_3918; NAD(P)H-quinone oxidoreductase subunit M: Glo7428_3404; NAD(P)H-quinone oxidoreductase subunit N: Glo7428_0989.
D-Ribose 5-phosphate <=> 5-Phospho-alpha-D-ribose 1-diphosphate. ATP + D-Ribose 5-phosphate <=> AMP + 5-Phospho-alpha-D-ribose 1-diphosphate (R01049, EC 2.7.6.1). Catalysed by ribose-phosphate pyrophosphokinase: Glo7428_4719.
Plastoquinol + Oxidized plastocyanin => Plastoquinone + Reduced plastocyanin. Plastoquinol + 2 Oxidized plastocyanin + 2 H+ <=> Plastoquinone + 2 Reduced plastocyanin + 4 H+ (R03817, EC 7.1.1.6). Catalysed by cytochrome b6-f complex iron-sulfur subunit: Glo7428_4114, Glo7428_5108.
Plastoquinone + H2O => Plastoquinol + Oxygen. 2 H2O + 2 Plastoquinone + 4 hn <=> Oxygen + 2 Plastoquinol (R09503, EC 1.10.3.9). Catalysed by photosystem II P680 reaction center D1 protein: Glo7428_1585, Glo7428_1586, Glo7428_3647, Glo7428_4147, Glo7428_4539; photosystem II P680 reaction center D2 protein: Glo7428_0110, Glo7428_2235.
Reduced plastocyanin + Oxidized ferredoxin => Oxidized plastocyanin + Reduced ferredoxin. Reduced plastocyanin + Oxidized ferredoxin + hn <=> Oxidized plastocyanin + Reduced ferredoxin (R09542, EC 1.97.1.12). Catalysed by photosystem I P700 chlorophyll a apoprotein A1: Glo7428_1022; photosystem I P700 chlorophyll a apoprotein A2: Glo7428_1021, Glo7428_2990; photosystem I iron-sulfur center: Glo7428_3230.
2-Oxoadipate <=> Glutaryl-CoA. 2-Oxoadipate + CoA + NAD+ <=> Glutaryl-CoA + CO2 + NADH + H+ (R01933, EC 1.2.1.-). Catalysed by dihydrolipoyl dehydrogenase: Glo7428_3189.
Malonyl-[acyl-carrier protein] + Hexadecanoyl-[acp] <=> 3-Oxostearoyl-[acp]. Hexadecanoyl-[acp] + Malonyl-[acyl-carrier protein] <=> 3-Oxostearoyl-[acp] + Acyl-carrier protein + CO2 (R07762, EC 2.3.1.179). Catalysed by 3-oxoacyl-[acyl-carrier-protein] synthase II: Glo7428_1372, Glo7428_2232.
3-Oxostearoyl-[acp] <=> (3R)-3-Hydroxyoctadecanoyl-[acyl-carrier protein]. 3-Oxostearoyl-[acp] + NADPH + H+ <=> (3R)-3-Hydroxyoctadecanoyl-[acyl-carrier protein] + NADP+ (R07763, EC 1.1.1.100). Catalysed by 3-oxoacyl-[acyl-carrier protein] reductase: Glo7428_0237, Glo7428_3755, Glo7428_3949.
(3R)-3-Hydroxyoctadecanoyl-[acyl-carrier protein] <=> (2E)-Octadecenoyl-[acp]. (3R)-3-Hydroxyoctadecanoyl-[acyl-carrier protein] <=> (2E)-Octadecenoyl-[acp] + H2O (R07764, EC 2.3.1.-, 4.2.1.-). Catalysed by 3-hydroxyacyl-[acyl-carrier-protein] dehydratase: Glo7428_2552.
(2E)-Octadecenoyl-[acp] <=> Octadecanoyl-[acyl-carrier protein]. (2E)-Octadecenoyl-[acp] + NADH + H+ <=> Octadecanoyl-[acyl-carrier protein] + NAD+ (R07765, EC 1.3.1.9). Catalysed by enoyl-[acyl-carrier protein] reductase I: Glo7428_2211.
Octanoic acid <=> [Lipoyl-carrier protein E2]-N6-octanoyl-L-lysine. ATP + Octanoic acid + Lipoyl-carrier protein E2 <=> [Lipoyl-carrier protein E2]-N6-octanoyl-L-lysine + AMP + Diphosphate (R12429, EC 6.3.1.20). Catalysed by lipoate---protein ligase: Glo7428_2475.
Retinol <=> Retinal. Retinol + NAD+ <=> Retinal + NADH + H+ (R02124, EC 1.1.1.1). Catalysed by S-(hydroxymethyl)glutathione dehydrogenase / alcohol dehydrogenase: Glo7428_2044; alcohol dehydrogenase, propanol-preferring: Glo7428_2153.
Zeaxanthin <=> Adonixanthin. Zeaxanthin + 2 Reduced acceptor + 2 Oxygen <=> Adonixanthin + 2 Acceptor + 3 H2O (R07571, EC 1.14.99.64). Catalysed by beta-carotene/zeaxanthin 4-ketolase: Glo7428_2965, Glo7428_3135.
Adonixanthin <=> Astaxanthin. Adonixanthin + 2 Reduced acceptor + 2 Oxygen <=> Astaxanthin + 2 Acceptor + 3 H2O (R07573, EC 1.14.99.64). Catalysed by beta-carotene/zeaxanthin 4-ketolase: Glo7428_2965, Glo7428_3135.
beta-Carotene <=> Echinenone (R12179). Catalysed by beta-carotene ketolase (CrtO type): Glo7428_3000, Glo7428_4027.
Echinenone <=> Canthaxanthin (R12180). Catalysed by beta-carotene ketolase (CrtO type): Glo7428_3000, Glo7428_4027.
CoA <=> Acyl-carrier protein. CoA + Apo-[acyl-carrier protein] <=> Adenosine 3',5'-bisphosphate + Acyl-carrier protein (R01625, EC 2.7.8.7, 2.7.8.-). Catalysed by holo-[acyl-carrier protein] synthase: Glo7428_1471, Glo7428_4819; 4'-phosphopantetheinyl transferase: Glo7428_0389.
(R)-3-Hydroxybutanoyl-CoA <=> Poly-beta-hydroxybutyrate. n (R)-3-Hydroxybutanoyl-CoA <=> Poly-beta-hydroxybutyrate + n CoA (R04254, EC 2.3.1.304). Catalysed by poly[(R)-3-hydroxyalkanoate] polymerase subunit PhaC: Glo7428_2983.
3-Oxopropanoate <=> beta-Alanine. L-Alanine + 3-Oxopropanoate <=> Pyruvate + beta-Alanine (R00907, EC 2.6.1.18). Catalysed by beta-alanine--pyruvate transaminase: Glo7428_0159.
2,5-Dichloro-4-oxohex-2-enedioate <=> 2,5-Dichloro-carboxymethylenebut-2-en-4-olide. 2,5-Dichloro-carboxymethylenebut-2-en-4-olide + H2O <=> 2,5-Dichloro-4-oxohex-2-enedioate (R06835, EC 3.1.1.45). Catalysed by carboxymethylenebutenolidase: Glo7428_0080, Glo7428_0443.
Fumarate <=> L-Aspartate. L-Aspartate <=> Fumarate + Ammonia (R00490, EC 4.3.1.1). Catalysed by aspartate ammonia-lyase: Glo7428_1754.
L-Glutamate <=> L-Glutamine. L-Glutamine + H2O <=> L-Glutamate + Ammonia (R00256, EC 3.5.1.2, 6.3.5.5). Catalysed by glutaminase: Glo7428_0900, Glo7428_3291; carbamoyl-phosphate synthase large subunit: Glo7428_4652; carbamoyl-phosphate synthase small subunit: Glo7428_3640; phosphoribosylformylglycinamidine synthase subunit PurQ / glutaminase: Glo7428_2005.
L-Glutamate <=> D-Glutamate (R00260, EC 5.1.1.3). Catalysed by glutamate racemase: Glo7428_0842.
L-Glutamate <=> (S)-1-Pyrroline-5-carboxylate. (S)-1-Pyrroline-5-carboxylate + NAD+ + 2 H2O <=> L-Glutamate + NADH + H+ (R00707, EC 1.2.1.88). Catalysed by RHH-type transcriptional regulator, proline utilization regulon repressor / proline dehydrogenase / delta 1-pyrroline-5-carboxylate dehydrogenase: Glo7428_3933.
2-Oxoglutarate <=> L-Glutamate. L-Glutamate + NAD+ + H2O <=> 2-Oxoglutarate + Ammonia + NADH + H+ (R00243, EC 1.4.1.3). Catalysed by glutamate dehydrogenase (NAD(P)+): Glo7428_1595.
(4R)-4-Hydroxy-2-oxoglutarate <=> L-erythro-4-Hydroxyglutamate. L-erythro-4-Hydroxyglutamate + 2-Oxoglutarate <=> (4R)-4-Hydroxy-2-oxoglutarate + L-Glutamate (R05052, EC 2.6.1.1). Catalysed by aspartate aminotransferase: Glo7428_2154.
L-erythro-4-Hydroxyglutamate <=> L-1-Pyrroline-3-hydroxy-5-carboxylate. L-1-Pyrroline-3-hydroxy-5-carboxylate + NAD+ + 2 H2O <=> L-erythro-4-Hydroxyglutamate + NADH + H+ (R04444, EC 1.2.1.88). Catalysed by RHH-type transcriptional regulator, proline utilization regulon repressor / proline dehydrogenase / delta 1-pyrroline-5-carboxylate dehydrogenase: Glo7428_3933.
L-erythro-4-Hydroxyglutamate <=> L-1-Pyrroline-3-hydroxy-5-carboxylate. L-1-Pyrroline-3-hydroxy-5-carboxylate + NADP+ + 2 H2O <=> L-erythro-4-Hydroxyglutamate + NADPH + H+ (R04445, EC 1.2.1.88). Catalysed by RHH-type transcriptional regulator, proline utilization regulon repressor / proline dehydrogenase / delta 1-pyrroline-5-carboxylate dehydrogenase: Glo7428_3933.
L-erythro-4-Hydroxyglutamate <=> L-4-Hydroxyglutamate semialdehyde. L-erythro-4-Hydroxyglutamate + NADH + H+ <=> L-4-Hydroxyglutamate semialdehyde + NAD+ + H2O (R05051, EC 1.2.1.88). Catalysed by RHH-type transcriptional regulator, proline utilization regulon repressor / proline dehydrogenase / delta 1-pyrroline-5-carboxylate dehydrogenase: Glo7428_3933.
Glyoxylate <=> Glycolate. Glycolate + Acceptor <=> Glyoxylate + Reduced acceptor (R00476, EC 1.1.99.14). Catalysed by glycolate dehydrogenase FAD-linked subunit: Glo7428_4285; glycolate dehydrogenase FAD-binding subunit: Glo7428_4287; glycolate dehydrogenase iron-sulfur subunit: Glo7428_4289.
L-Serine + Glyoxylate <=> Glycine + Hydroxypyruvate. L-Serine + Pyruvate <=> Hydroxypyruvate + L-Alanine (R00585, EC 2.6.1.51). Catalysed by alanine-glyoxylate transaminase / serine-glyoxylate transaminase / serine-pyruvate transaminase: Glo7428_2039.
Glycine <=> L-2-Amino-3-oxobutanoic acid. Acetyl-CoA + Glycine <=> CoA + L-2-Amino-3-oxobutanoic acid (R00371, EC 2.3.1.29). Catalysed by glycine C-acetyltransferase: Glo7428_4530.
Acetaldehyde <=> Acetate. Acetaldehyde + NAD+ + H2O <=> Acetate + NADH + H+ (R00710, EC 1.2.1.3). Catalysed by aldehyde dehydrogenase (NAD+): Glo7428_0458.
alpha-D-Ribose 1-methylphosphonate 5-triphosphate <=> alpha-D-Ribose 1-methylphosphonate 5-phosphate. alpha-D-Ribose 1-methylphosphonate 5-triphosphate + H2O <=> alpha-D-Ribose 1-methylphosphonate 5-phosphate + Diphosphate (R10186, EC 3.6.1.63). Catalysed by alpha-D-ribose 1-methylphosphonate 5-triphosphate diphosphatase: Glo7428_4947.
Acetyl phosphate <=> Acetate. Acetyl phosphate + H2O <=> Acetate + Orthophosphate (R00317, EC 3.6.1.7). Catalysed by acylphosphatase: Glo7428_2148.
Pyruvate <=> Acetyl-CoA. Pyruvate + CoA + NAD+ <=> Acetyl-CoA + CO2 + NADH + H+ (R00209, EC 1.2.1.104). Catalysed by pyruvate dehydrogenase E1 component subunit alpha: Glo7428_1627; pyruvate dehydrogenase E1 component subunit beta: Glo7428_2329; dihydrolipoyl dehydrogenase: Glo7428_3189; pyruvate dehydrogenase E2 component (dihydrolipoyllysine-residue acetyltransferase): Glo7428_3260.
Pyruvate <=> (S)-Lactate. (S)-Lactate + NAD+ <=> Pyruvate + NADH + H+ (R00703, EC 1.1.1.27). Catalysed by L-lactate dehydrogenase: Glo7428_4857.
L-Cysteate <=> 3-Sulfopyruvate. L-Cysteate + 2-Oxoglutarate <=> 3-Sulfopyruvate + L-Glutamate (R02433, EC 2.6.1.1). Catalysed by aspartate aminotransferase: Glo7428_2154.
D-Alanine <=> D-Alanyl-D-alanine. ATP + 2 D-Alanine <=> ADP + Orthophosphate + D-Alanyl-D-alanine (R01150, EC 6.3.2.4). Catalysed by D-alanine-D-alanine ligase: Glo7428_3886.
Pyruvate <=> Mercaptopyruvate. Mercaptopyruvate + Thioredoxin <=> Hydrogen sulfide + Pyruvate + Thioredoxin disulfide (R03105, EC 2.8.1.2). Catalysed by thiosulfate/3-mercaptopyruvate sulfurtransferase: Glo7428_0850, Glo7428_1067.
3-Sulfinylpyruvate <=> 3-Sulfino-L-alanine. 3-Sulfino-L-alanine + 2-Oxoglutarate <=> 3-Sulfinylpyruvate + L-Glutamate (R02619, EC 2.6.1.1). Catalysed by aspartate aminotransferase: Glo7428_2154.
L-Cysteine + [Enzyme]-cysteine <=> [Enzyme]-S-sulfanylcysteine. [Enzyme]-cysteine + L-Cysteine <=> [Enzyme]-S-sulfanylcysteine + L-Alanine (R07460, EC 2.8.1.7). Catalysed by cysteine desulfurase: Glo7428_1343, Glo7428_4349, Glo7428_4707.
Mercaptopyruvate <=> L-Cysteine. L-Cysteine + 2-Oxoglutarate <=> Mercaptopyruvate + Glutamate (R00896, EC 2.6.1.1). Catalysed by aspartate aminotransferase: Glo7428_2154.
Phosphoenolpyruvate <=> Pyruvate. Nucleoside triphosphate + Pyruvate <=> NDP + Phosphoenolpyruvate (R02320, EC 2.7.1.40). Catalysed by pyruvate kinase: Glo7428_0560.
Oxaloacetate <=> L-Aspartate. L-Aspartate + H2O + Oxygen <=> Oxaloacetate + Ammonia + Hydrogen peroxide (R00357, EC 1.4.3.16). Catalysed by L-aspartate oxidase: Glo7428_3866.
2-Oxoglutarate <=> Succinyl-CoA. 2-Oxoglutarate + CoA + NAD+ <=> Succinyl-CoA + CO2 + NADH + H+ (R08549, EC 1.2.1.105). Catalysed by dihydrolipoyl dehydrogenase: Glo7428_3189.
D-Glutamate <=> D-Glutamine. D-Glutamine + H2O <=> D-Glutamate + Ammonia (R01579, EC 3.5.1.2). Catalysed by glutaminase: Glo7428_0900, Glo7428_3291; phosphoribosylformylglycinamidine synthase subunit PurQ / glutaminase: Glo7428_2005.
(S)-3-Hydroxyisobutyrate <=> (S)-Methylmalonate semialdehyde. (S)-3-Hydroxyisobutyrate + NAD+ <=> (S)-Methylmalonate semialdehyde + NADH + H+ (R05066, EC 1.1.1.31). Catalysed by 3-hydroxyisobutyrate dehydrogenase: Glo7428_2195.
(S)-Methylmalonate semialdehyde <=> Propanoyl-CoA. (S)-Methylmalonate semialdehyde + CoA + NAD+ <=> Propanoyl-CoA + CO2 + NADH + H+ (R00935, EC 1.2.1.27). Catalysed by malonate-semialdehyde dehydrogenase (acetylating) / methylmalonate-semialdehyde dehydrogenase: Glo7428_3198.
(S)-Methylmalonate semialdehyde <=> Methylmalonate. (S)-Methylmalonate semialdehyde + NAD+ + H2O <=> Methylmalonate + NADH + H+ (R03869, EC 1.2.1.3). Catalysed by aldehyde dehydrogenase (NAD+): Glo7428_0458.
(S)-Methylmalonate semialdehyde <=> L-3-Aminoisobutanoate. L-Alanine + (S)-Methylmalonate semialdehyde <=> Pyruvate + L-3-Aminoisobutanoate (R04187, EC 2.6.1.18). Catalysed by beta-alanine--pyruvate transaminase: Glo7428_0159.
Phenylpyruvate <=> 2-Hydroxyphenylacetate. Phenylpyruvate + Oxygen <=> 2-Hydroxyphenylacetate + CO2 (R01372, EC 1.13.11.27). Catalysed by 4-hydroxyphenylpyruvate dioxygenase: Glo7428_2372.
Phenylpyruvate <=> 2-Hydroxy-3-phenylpropenoate (R01378, EC 5.3.2.1). Catalysed by phenylpyruvate tautomerase: Glo7428_1654.
2-Phenylacetamide <=> Phenylacetic acid. 2-Phenylacetamide + H2O <=> Phenylacetic acid + Ammonia (R02540, EC 3.5.1.4). Catalysed by amidase: Glo7428_4233, Glo7428_4616, Glo7428_4957.
L-Tyrosine + 3,4-Dihydroxy-L-phenylalanine <=> Dopaquinone. 3,4-Dihydroxy-L-phenylalanine + L-Tyrosine + Oxygen <=> Dopaquinone + 3,4-Dihydroxy-L-phenylalanine + H2O (R02078, EC 1.14.18.1). Catalysed by tyrosinase: Glo7428_0847, Glo7428_5015.
3-(4-Hydroxyphenyl)pyruvate <=> 2-Hydroxy-3-(4-hydroxyphenyl)propenoate (R03342, EC 5.3.2.1). Catalysed by phenylpyruvate tautomerase: Glo7428_1654.
Mandelonitrile <=> Prunasin. Prunasin + H2O <=> Mandelonitrile + D-Glucose (R02558, EC 3.2.1.21). Catalysed by beta-glucosidase: Glo7428_0733; beta-glucosidase: Glo7428_0529, Glo7428_4617.
Prunasin <=> Amygdalin. Prunasin + D-Glucose <=> Amygdalin + H2O (R02985, EC 3.2.1.21). Catalysed by beta-glucosidase: Glo7428_0733; beta-glucosidase: Glo7428_0529, Glo7428_4617.
Quercetin <=> Isoquercitrin. Isoquercitrin + H2O <=> Quercetin + beta-D-Glucose (R13065, EC 3.2.1.21). Catalysed by beta-glucosidase: Glo7428_0733; beta-glucosidase: Glo7428_0529, Glo7428_4617.
Itaconate <=> Itaconyl-CoA. ATP + Itaconate + CoA <=> ADP + Orthophosphate + Itaconyl-CoA (R02404, EC 6.2.1.5). Catalysed by succinyl-CoA synthetase alpha subunit: Glo7428_2637; succinyl-CoA synthetase beta subunit: Glo7428_2636.
D-Fructose 6-phosphate <=> D-Fructose 1,6-bisphosphate. Diphosphate + D-Fructose 6-phosphate <=> Orthophosphate + D-Fructose 1,6-bisphosphate (R00764, EC 2.7.1.90). Catalysed by ATP-dependent phosphofructokinase / diphosphate-dependent phosphofructokinase: Glo7428_0421, Glo7428_4039.
D-Ribulose 5-phosphate <=> D-Ribulose. ATP + D-Ribulose <=> ADP + D-Ribulose 5-phosphate (R01526, EC 2.7.1.47). Catalysed by D-ribulokinase: Glo7428_0806.
GTP <=> Guanosine 3'-diphosphate 5'-triphosphate. ATP + GTP <=> AMP + Guanosine 3'-diphosphate 5'-triphosphate (R00429, EC 2.7.6.5). Catalysed by GTP diphosphokinase / guanosine-3',5'-bis(diphosphate) 3'-diphosphatase: Glo7428_1644.
Guanosine 3'-diphosphate 5'-triphosphate <=> Guanosine 3',5'-bis(diphosphate). Guanosine 3'-diphosphate 5'-triphosphate + H2O <=> Guanosine 3',5'-bis(diphosphate) + Orthophosphate (R03409, EC 3.6.1.11, 3.6.1.40). Catalysed by exopolyphosphatase / guanosine-5'-triphosphate,3'-diphosphate pyrophosphatase: Glo7428_1713.
Guanosine 3',5'-bis(diphosphate) <=> GDP. Guanosine 3',5'-bis(diphosphate) + H2O <=> GDP + Diphosphate (R00336, EC 3.1.7.2). Catalysed by GTP diphosphokinase / guanosine-3',5'-bis(diphosphate) 3'-diphosphatase: Glo7428_1644.
GDP <=> GTP. GTP + Pyruvate <=> GDP + Phosphoenolpyruvate (R00430, EC 2.7.1.40). Catalysed by pyruvate kinase: Glo7428_0560.
Xanthosine 5'-phosphate <=> Xanthosine. Xanthosine 5'-phosphate + H2O <=> Xanthosine + Orthophosphate (R02719, EC 3.1.3.5). Catalysed by 5'/3'-nucleotidase: 5'-nucleotidase.
GTP <=> dGTP. dGTP + Thioredoxin disulfide + H2O <=> GTP + Thioredoxin (R02020, EC 1.17.4.2). Catalysed by ribonucleotide reductase, class II: Glo7428_4669.
dGTP <=> dGMP. dGTP + H2O <=> dGMP + Diphosphate (R01855, EC 3.6.1.-). Catalysed by XTP/dITP diphosphohydrolase: Glo7428_3130.
dGTP <=> Deoxyguanosine. dGTP + H2O <=> Deoxyguanosine + Triphosphate (R01856, EC 3.1.5.1). Catalysed by dGTPase: Glo7428_1746.
Deoxyguanosine <=> dGMP. dGMP + H2O <=> Deoxyguanosine + Orthophosphate (R01968, EC 3.1.3.5). Catalysed by 5'/3'-nucleotidase: 5'-nucleotidase.
Tetrahydrofolate <=> 10-Formyltetrahydrofolate. 10-Formyltetrahydrofolate + H2O <=> Formate + Tetrahydrofolate (R00944, EC 3.5.1.10). Catalysed by formyltetrahydrofolate deformylase: Glo7428_4417.
Folinic acid <=> 5,10-Methenyltetrahydrofolate. ATP + Folinic acid + H+ <=> ADP + Orthophosphate + 5,10-Methenyltetrahydrofolate (R02301, EC 6.3.3.2). Catalysed by 5-formyltetrahydrofolate cyclo-ligase: Glo7428_2944.
Tetrahydrofolate <=> 10-Formyltetrahydrofolate. L-Methionyl-tRNA + 10-Formyltetrahydrofolate <=> Tetrahydrofolate + N-Formylmethionyl-tRNA (R03940, EC 2.1.2.9). Catalysed by methionyl-tRNA formyltransferase: Glo7428_3220.
Tetrahydrofolate <=> 5,10-Methenyltetrahydrofolate. 5'-Phosphoribosylglycinamide + 5,10-Methenyltetrahydrofolate + H2O <=> 5'-Phosphoribosyl-N-formylglycinamide + Tetrahydrofolate (R04326, EC 2.1.2.2). Catalysed by phosphoribosylglycinamide formyltransferase 1: Glo7428_4058.
Methanethiol <=> Hydrogen sulfide. Methanethiol + Oxygen + H2O <=> Hydrogen sulfide + Formaldehyde + Hydrogen peroxide (R01851, EC 1.8.3.4). Catalysed by methanethiol oxidase: Glo7428_4019.
Thiosulfate <=> Sulfite. Thiosulfate + Cyanide ion <=> Sulfite + Thiocyanate (R01931, EC 2.8.1.1). Catalysed by thiosulfate/3-mercaptopyruvate sulfurtransferase: Glo7428_0850, Glo7428_1067.
Sulfate <=> Adenylyl sulfate. ADP + Sulfate <=> Orthophosphate + Adenylyl sulfate (R00530, EC 2.7.7.5). Catalysed by sulfate adenylyltransferase (ADP) / ATP adenylyltransferase: Glo7428_0160.
Adenylyl sulfate <=> P1,P4-Bis(5'-adenosyl)tetraphosphate. Adenylyl sulfate + ATP <=> Sulfate + P1,P4-Bis(5'-adenosyl)tetraphosphate (R01618, EC 2.7.7.53). Catalysed by sulfate adenylyltransferase (ADP) / ATP adenylyltransferase: Glo7428_0160.
Adenosine <=> Adenine. Adenosine + Orthophosphate <=> Adenine + alpha-D-Ribose 1-phosphate (R01561, EC 2.4.2.1). Catalysed by purine-nucleoside/S-methyl-5'-thioadenosine phosphorylase / adenosine deaminase: Glo7428_4183.
AMP <=> Adenine. AMP + Diphosphate <=> Adenine + 5-Phospho-alpha-D-ribose 1-diphosphate (R00190, EC 2.4.2.7). Catalysed by adenine phosphoribosyltransferase: Glo7428_1142.
P1,P4-Bis(5'-adenosyl)tetraphosphate <=> ADP. ADP + ATP <=> Orthophosphate + P1,P4-Bis(5'-adenosyl)tetraphosphate (R00126, EC 2.7.7.53). Catalysed by sulfate adenylyltransferase (ADP) / ATP adenylyltransferase: Glo7428_0160.
3',5'-Cyclic AMP <=> AMP. 3',5'-Cyclic AMP + H2O <=> AMP (R00191, EC 3.1.4.53). Catalysed by 3',5'-cyclic-AMP phosphodiesterase: Glo7428_1582.
ATP <=> dATP. dATP + Thioredoxin disulfide + H2O <=> ATP + Thioredoxin (R02014, EC 1.17.4.2). Catalysed by ribonucleotide reductase, class II: Glo7428_4669.
dATP <=> dADP. dATP + Pyruvate <=> dADP + Phosphoenolpyruvate (R01138, EC 2.7.1.40). Catalysed by pyruvate kinase: Glo7428_0560.
dADP <=> dAMP. ATP + dAMP <=> ADP + dADP (R01547, EC 2.7.4.3). Catalysed by adenylate kinase: Glo7428_0969.
dAMP <=> Deoxyadenosine. dAMP + H2O <=> Deoxyadenosine + Orthophosphate (R02088, EC 3.1.3.5). Catalysed by 5'/3'-nucleotidase: 5'-nucleotidase.
Deoxyadenosine <=> Deoxyinosine. Deoxyadenosine + H2O <=> Deoxyinosine + Ammonia (R02556, EC 3.5.4.4). Catalysed by adenosine deaminase: Glo7428_3174.
Cob(I)yrinate a,c diamide <=> Adenosyl cobyrinate a,c diamide. Cob(I)yrinate a,c diamide + ATP <=> Adenosyl cobyrinate a,c diamide + Triphosphate (R05220, EC 2.5.1.17). Catalysed by cob(I)alamin adenosyltransferase: Glo7428_1613; cob(I)alamin adenosyltransferase: Glo7428_0894, Glo7428_4067.
